A KEGG organism pathway
Organism: Pelagibacterium nitratireducens (Prokaryotes > Bacteria > Alphaproteobacteria > Pelagibacterium)
Projected from a reference pathway through KEGG orthologs, so not all of it need apply to this organism.
Only part of this genome's gene assignments is listed here. (part 3 of 4)

Reaction sequence 44 (genes listed for only part of it):
4) Sulfite <=> Hydrogen sulfide. Reaction R00858 or R00859.

Reaction sequence 45 (genes listed for only part of it):
1) GMP <=> Guanosine. GMP + H2O <=> Guanosine + Orthophosphate (R01227, EC 3.1.3.5). Catalysed by 5'/3'-nucleotidase: surE (V6617_09610).
2) Guanosine <=> Guanine. Guanosine + Orthophosphate <=> Guanine + alpha-D-Ribose 1-phosphate (R02147, EC 2.4.2.1). Catalysed by purine-nucleoside phosphorylase: deoD (V6617_00955).
3) Guanine <=> Xanthine. Guanine + H2O <=> Xanthine + Ammonia (R01676, EC 3.5.4.3). Catalysed by guanine deaminase: guaD (V6617_05565).
4) Xanthine <=> Urate. Reaction R02103 or R02107.

Reaction sequence 46 (genes listed for only part of it):
1) 3-Phospho-D-glycerate <=> 3-Phosphonooxypyruvate. 3-Phospho-D-glycerate + NAD+ <=> 3-Phosphonooxypyruvate + NADH + H+ (R01513, EC 1.1.1.95). Catalysed by D-3-phosphoglycerate dehydrogenase / 2-oxoglutarate reductase: serA (V6617_04725).
2) 3-Phosphonooxypyruvate <=> O-Phospho-L-serine. Reaction R04173.
3) O-Phospho-L-serine <=> L-Serine. O-Phospho-L-serine + H2O <=> L-Serine + Orthophosphate (R00582, EC 3.1.3.3). Catalysed by phosphoserine phosphatase: serB (V6617_07095).

Reaction sequence 47 (genes listed for only part of it):
1) Dimethylallyl diphosphate + Isopentenyl diphosphate <=> Geranyl diphosphate. Dimethylallyl diphosphate + Isopentenyl diphosphate <=> Diphosphate + Geranyl diphosphate (R01658, EC 2.5.1.1). Catalysed by farnesyl diphosphate synthase: V6617_02760.
2) Geranyl diphosphate + Isopentenyl diphosphate <=> trans,trans-Farnesyl diphosphate. Geranyl diphosphate + Isopentenyl diphosphate <=> Diphosphate + trans,trans-Farnesyl diphosphate (R02003, EC 2.5.1.10). Catalysed by farnesyl diphosphate synthase: V6617_02760.
3) trans,trans-Farnesyl diphosphate + Isopentenyl diphosphate <=> Geranylgeranyl diphosphate. Reaction R02061.

Reaction sequence 48 (genes listed for only part of it):
1) Propanoyl-CoA <=> (S)-Methylmalonyl-CoA. Reaction R01859.
2) (S)-Methylmalonyl-CoA <=> (R)-Methylmalonyl-CoA. (R)-Methylmalonyl-CoA <=> (S)-Methylmalonyl-CoA (R02765, EC 5.1.99.1). Catalysed by methylmalonyl-CoA/ethylmalonyl-CoA epimerase: mce (V6617_05675).
3) (R)-Methylmalonyl-CoA <=> Succinyl-CoA (R00833, EC 5.4.99.2). Catalysed by methylmalonyl-CoA mutase: scpA (V6617_05670).

Reaction sequence 49:
1) Starch <=> D-Glucose 1-phosphate. Starch + Orthophosphate <=> Amylose + D-Glucose 1-phosphate (R02111, EC 2.4.1.1). Catalysed by glycogen phosphorylase: V6617_06605; glycogen debranching enzyme: glgX (V6617_06630).
2) D-Glucose 1-phosphate <=> D-Glucose 6-phosphate (R08639, EC 5.4.2.2). Catalysed by phosphoglucomutase: V6617_06625.

Further reactions:
  Acetyl-CoA <=> Malonyl-CoA. ATP + Acetyl-CoA + HCO3- <=> ADP + Orthophosphate + Malonyl-CoA (R00742, EC 6.4.1.2). Catalysed by acetyl-CoA carboxylase, biotin carboxylase subunit: accC (V6617_09205); acetyl-CoA carboxylase carboxyl transferase subunit beta: accD (V6617_17765); acetyl-CoA carboxylase biotin carboxyl carrier protein: accB (V6617_09210).
  3-Oxopropanoate <=> 3-Hydroxypropanoate. 3-Hydroxypropanoate + NADP+ <=> 3-Oxopropanoate + NADPH + H+ (R09289, EC 1.1.1.-). Catalysed by 3-hydroxy acid dehydrogenase / malonic semialdehyde reductase: V6617_14545.
  Malonyl-CoA + Acyl-carrier protein <=> Malonyl-[acyl-carrier protein]. Malonyl-CoA + Acyl-carrier protein <=> CoA + Malonyl-[acyl-carrier protein] (R01626, EC 2.3.1.39). Catalysed by [acyl-carrier-protein] S-malonyltransferase: fabD (V6617_11795).
  Pyruvate <=> Oxaloacetate. ATP + Pyruvate + HCO3- <=> ADP + Orthophosphate + Oxaloacetate (R00344, EC 6.4.1.1). Catalysed by pyruvate carboxylase: pyc (V6617_02730).
  (2S)-Ethylmalonyl-CoA <=> (2R)-Ethylmalonyl-CoA (R09979, EC 5.1.99.1). Catalysed by methylmalonyl-CoA/ethylmalonyl-CoA epimerase: mce.
  2-Oxoglutarate <=> L-Glutamate. L-Glutamate + NADP+ + H2O <=> 2-Oxoglutarate + Ammonia + NADPH + H+ (R00248, EC 1.4.1.13, 1.4.1.4). Catalysed by glutamate dehydrogenase (NADP+): gdhA (V6617_02160); glutamate synthase (NADPH) large chain: gltB (V6617_03970).
  GTP <=> Formamidopyrimidine nucleoside triphosphate. GTP + H2O <=> Formamidopyrimidine nucleoside triphosphate (R00428, EC 3.5.4.16). Catalysed by GTP cyclohydrolase IA: folE (V6617_07930).
  Formamidopyrimidine nucleoside triphosphate <=> 2,5-Diaminopyrimidine nucleoside triphosphate. Formamidopyrimidine nucleoside triphosphate + H2O <=> 2,5-Diaminopyrimidine nucleoside triphosphate + Formate (R05046, EC 3.5.4.16). Catalysed by GTP cyclohydrolase IA: folE.
  2,5-Diaminopyrimidine nucleoside triphosphate <=> 2,5-Diamino-6-(5'-triphosphoryl-3',4'-trihydroxy-2'-oxopentyl)-amino-4-oxopyrimidine (R05048, EC 3.5.4.16). Catalysed by GTP cyclohydrolase IA: folE.
  2,5-Diamino-6-(5'-triphosphoryl-3',4'-trihydroxy-2'-oxopentyl)-amino-4-oxopyrimidine <=> 7,8-Dihydroneopterin 3'-triphosphate. 7,8-Dihydroneopterin 3'-triphosphate + H2O <=> 2,5-Diamino-6-(5'-triphosphoryl-3',4'-trihydroxy-2'-oxopentyl)-amino-4-oxopyrimidine (R04639, EC 3.5.4.16). Catalysed by GTP cyclohydrolase IA: folE.
  7,8-Dihydroneopterin <=> 6-(Hydroxymethyl)-7,8-dihydropterin. 7,8-Dihydroneopterin <=> Glycolaldehyde + 6-(Hydroxymethyl)-7,8-dihydropterin (R03504, EC 4.1.2.25). Catalysed by 7,8-dihydroneopterin aldolase/epimerase/oxygenase: folB (V6617_08605).
  6-(Hydroxymethyl)-7,8-dihydropterin <=> 6-Hydroxymethyl-7,8-dihydropterin diphosphate. ATP + 6-(Hydroxymethyl)-7,8-dihydropterin <=> AMP + 6-Hydroxymethyl-7,8-dihydropterin diphosphate (R03503, EC 2.7.6.3). Catalysed by 2-amino-4-hydroxy-6-hydroxymethyldihydropteridine diphosphokinase: folK (V6617_08600).
  6-(Hydroxymethyl)-7,8-dihydropterin <=> Dihydropteroate. 6-(Hydroxymethyl)-7,8-dihydropterin + 4-Aminobenzoate <=> Dihydropteroate + H2O (R03066, EC 2.5.1.15). Catalysed by dihydropteroate synthase: folP (V6617_08610).
  6-Hydroxymethyl-7,8-dihydropterin diphosphate <=> Dihydropteroate. 6-Hydroxymethyl-7,8-dihydropterin diphosphate + 4-Aminobenzoate <=> Diphosphate + Dihydropteroate (R03067, EC 2.5.1.15). Catalysed by dihydropteroate synthase: folP.
  Cobalt-factor III <=> Cobalt-precorrin 4. S-Adenosyl-L-methionine + Cobalt-factor III + Reduced acceptor <=> S-Adenosyl-L-homocysteine + Cobalt-precorrin 4 + Acceptor (R11580, EC 2.1.1.272). Catalysed by precorrin-3B C17-methyltransferase / cobalt-factor III methyltransferase: cobJ.
  Cobalt-precorrin 4 <=> Cobalt-precorrin 5A. Cobalt-precorrin 4 + S-Adenosyl-L-methionine <=> Cobalt-precorrin 5A + S-Adenosyl-L-homocysteine (R05810, EC 2.1.1.271). Catalysed by precorrin-4/cobalt-precorrin-4 C11-methyltransferase: cobM.
  Cobalt-dihydro-precorrin 6 <=> Cobalt-precorrin 7. Cobalt-dihydro-precorrin 6 + S-Adenosyl-L-methionine <=> Cobalt-precorrin 7 + S-Adenosyl-L-homocysteine + CO2 (R07774, EC 2.1.1.196). Catalysed by precorrin-6B C5,15-methyltransferase / cobalt-precorrin-6B C5,C15-methyltransferase: cbiE.
  Cobalt-precorrin 7 <=> Cobalt-precorrin 8. Cobalt-precorrin 7 + S-Adenosyl-L-methionine <=> Cobalt-precorrin 8 + S-Adenosyl-L-homocysteine (R07775, EC 2.1.1.289). Catalysed by precorrin-6B C5,15-methyltransferase / cobalt-precorrin-6B C5,C15-methyltransferase: cbiE.
  Cobalt-precorrin 8 <=> Cobyrinate (R05814, EC 5.4.99.60). Catalysed by precorrin-8X/cobalt-precorrin-8 methylmutase: V6617_12145.
  Phosphoenolpyruvate <=> Pyruvate. ATP + Pyruvate <=> ADP + Phosphoenolpyruvate (R00200, EC 2.7.1.40). Catalysed by pyruvate kinase: pyk (V6617_04340).
  (S)-2-Hydroxyglutarate <=> 2-Oxoglutarate. (S)-2-Hydroxyglutarate + Quinone <=> 2-Oxoglutarate + Hydroquinone (R12217, EC 1.1.5.13). Catalysed by (S)-2-hydroxyglutarate dehydrogenase: lhgO (V6617_12045).
  L-2-Aminoadipate 6-semialdehyde <=> L-2-Aminoadipate (R13037). Catalysed by L-aminoadipate-semialdehyde dehydrogenase: V6617_04270.
  UDP-N-acetyl-alpha-D-glucosamine <=> UDP-3-O-(3-hydroxytetradecanoyl)-N-acetylglucosamine. (3R)-3-Hydroxytetradecanoyl-[acyl-carrier protein] + UDP-N-acetyl-alpha-D-glucosamine <=> Acyl-carrier protein + UDP-3-O-(3-hydroxytetradecanoyl)-N-acetylglucosamine (R04567, EC 2.3.1.129). Catalysed by UDP-N-acetylglucosamine acyltransferase: lpxA (V6617_10640).
  UDP-3-O-(3-hydroxytetradecanoyl)-N-acetylglucosamine <=> UDP-3-O-(3-hydroxytetradecanoyl)-D-glucosamine. UDP-3-O-(3-hydroxytetradecanoyl)-N-acetylglucosamine + H2O <=> UDP-3-O-(3-hydroxytetradecanoyl)-D-glucosamine + Acetate (R04587, EC 3.5.1.108). Catalysed by UDP-3-O-[3-hydroxymyristoyl] N-acetylglucosamine deacetylase: lpxC (V6617_06845).
  UDP-3-O-(3-hydroxytetradecanoyl)-D-glucosamine <=> UDP-2,3-bis(3-hydroxytetradecanoyl)glucosamine. UDP-3-O-(3-hydroxytetradecanoyl)-D-glucosamine + (3R)-3-Hydroxytetradecanoyl-[acyl-carrier protein] <=> UDP-2,3-bis(3-hydroxytetradecanoyl)glucosamine + Acyl-carrier protein (R04550, EC 2.3.1.191). Catalysed by UDP-3-O-[3-hydroxymyristoyl] glucosamine N-acyltransferase: lpxD (V6617_10650).
  GTP <=> 2,5-Diamino-6-(5-phospho-D-ribosylamino)pyrimidin-4(3H)-one. GTP + 4 H2O <=> Formate + 2,5-Diamino-6-(5-phospho-D-ribosylamino)pyrimidin-4(3H)-one + 2 Orthophosphate (R00425, EC 3.5.4.25). Catalysed by 3,4-dihydroxy 2-butanone 4-phosphate synthase / GTP cyclohydrolase II: ribB (V6617_13595).
  2,5-Diamino-6-(5-phospho-D-ribosylamino)pyrimidin-4(3H)-one <=> 5-Amino-6-(5'-phosphoribosylamino)uracil. 2,5-Diamino-6-(5-phospho-D-ribosylamino)pyrimidin-4(3H)-one + H2O <=> 5-Amino-6-(5'-phosphoribosylamino)uracil + Ammonia (R03459, EC 3.5.4.26). Catalysed by diaminohydroxyphosphoribosylaminopyrimidine deaminase / 5-amino-6-(5-phosphoribosylamino)uracil reductase: ribD (V6617_11290).
  5-Amino-6-(5'-phosphoribosylamino)uracil <=> 5-Amino-6-(5'-phospho-D-ribitylamino)uracil. 5-Amino-6-(5'-phospho-D-ribitylamino)uracil + NADP+ <=> 5-Amino-6-(5'-phosphoribosylamino)uracil + NADPH + H+ (R03458, EC 1.1.1.193). Catalysed by diaminohydroxyphosphoribosylaminopyrimidine deaminase / 5-amino-6-(5-phosphoribosylamino)uracil reductase: ribD.
  D-Ribulose 5-phosphate <=> L-3,4-Dihydroxybutan-2-one 4-phosphate. D-Ribulose 5-phosphate <=> L-3,4-Dihydroxybutan-2-one 4-phosphate + Formate (R07281, EC 4.1.99.12). Catalysed by 3,4-dihydroxy 2-butanone 4-phosphate synthase / GTP cyclohydrolase II: ribB.
  5-Amino-6-(1-D-ribitylamino)uracil + L-3,4-Dihydroxybutan-2-one 4-phosphate <=> 6,7-Dimethyl-8-(D-ribityl)lumazine. 5-Amino-6-(1-D-ribitylamino)uracil + L-3,4-Dihydroxybutan-2-one 4-phosphate <=> 6,7-Dimethyl-8-(D-ribityl)lumazine + 2 H2O + Orthophosphate (R04457, EC 2.5.1.78). Catalysed by 6,7-dimethyl-8-ribityllumazine synthase: ribH (V6617_11280).
  Demethylmenaquinol <=> Menaquinol. Demethylmenaquinol + S-Adenosyl-L-methionine <=> Menaquinol + S-Adenosyl-L-homocysteine (R09736, EC 2.1.1.163). Catalysed by demethylmenaquinone methyltransferase / 2-methoxy-6-polyprenyl-1,4-benzoquinol methylase: ubiE.
  D-Xylulose <=> D-Xylulose 5-phosphate. ATP + D-Xylulose <=> ADP + D-Xylulose 5-phosphate (R01639, EC 2.7.1.17). Catalysed by xylulokinase: xylB (V6617_00150).
  L-Homoserine <=> O-Succinyl-L-homoserine. Succinyl-CoA + L-Homoserine <=> CoA + O-Succinyl-L-homoserine (R01777, EC 2.3.1.46). Catalysed by homoserine O-succinyltransferase/O-acetyltransferase: metA (V6617_07375).
  L-Homocysteine <=> L-Methionine. 5-Methyltetrahydrofolate + L-Homocysteine <=> Tetrahydrofolate + L-Methionine (R00946, EC 2.1.1.13). Catalysed by 5-methyltetrahydrofolate--homocysteine methyltransferase: metH (V6617_05280).
  Coproporphyrin III <=> Fe-coproporphyrin III. Fe-coproporphyrin III + 2 H+ <=> Coproporphyrin III + Fe2+ (R11329, EC 4.99.1.9). Catalysed by protoporphyrin/coproporphyrin ferrochelatase: hemH.
  Quinolinate <=> Nicotinate D-ribonucleotide. Nicotinate D-ribonucleotide + Diphosphate + CO2 <=> Quinolinate + 5-Phospho-alpha-D-ribose 1-diphosphate (R03348, EC 2.4.2.19). Catalysed by nicotinate-nucleotide pyrophosphorylase (carboxylating): nadC (V6617_12275).
  D-Mannose 1-phosphate <=> GDP-mannose. GTP + D-Mannose 1-phosphate <=> Diphosphate + GDP-mannose (R00885, EC 2.7.7.13). Catalysed by mannose-1-phosphate guanylyltransferase: V6617_01510.
  D-Glyceraldehyde 3-phosphate + Pyruvate <=> 1-Deoxy-D-xylulose 5-phosphate. Pyruvate + D-Glyceraldehyde 3-phosphate <=> 1-Deoxy-D-xylulose 5-phosphate + CO2 (R05636, EC 2.2.1.7). Catalysed by 1-deoxy-D-xylulose-5-phosphate synthase: dxs (V6617_04355).
  2-C-Methyl-D-erythritol 2,4-cyclodiphosphate <=> 1-Hydroxy-2-methyl-2-butenyl 4-diphosphate. 2-C-Methyl-D-erythritol 2,4-cyclodiphosphate + 2 Reduced ferredoxin <=> 1-Hydroxy-2-methyl-2-butenyl 4-diphosphate + H2O + 2 Oxidized ferredoxin (R08689, EC 1.17.7.1). Catalysed by (E)-4-hydroxy-3-methylbut-2-enyl-diphosphate synthase: ispG (V6617_02745).
  2-C-Methyl-D-erythritol 2,4-cyclodiphosphate <=> 1-Hydroxy-2-methyl-2-butenyl 4-diphosphate. 1-Hydroxy-2-methyl-2-butenyl 4-diphosphate + H2O + Oxidized flavodoxin <=> 2-C-Methyl-D-erythritol 2,4-cyclodiphosphate + Reduced flavodoxin (R10859, EC 1.17.7.3). Catalysed by (E)-4-hydroxy-3-methylbut-2-enyl-diphosphate synthase: ispG.
  1-Hydroxy-2-methyl-2-butenyl 4-diphosphate <=> Isopentenyl diphosphate. 1-Hydroxy-2-methyl-2-butenyl 4-diphosphate + 2 Reduced ferredoxin + 2 H+ <=> Isopentenyl diphosphate + 2 Oxidized ferredoxin + H2O (R05884, EC 1.17.7.4). Catalysed by 4-hydroxy-3-methylbut-2-en-1-yl diphosphate reductase: ispH (V6617_13720).
  Oxaloacetate <=> L-Aspartate. L-Aspartate + 2-Oxoglutarate <=> Oxaloacetate + L-Glutamate (R00355, EC 2.6.1.1). Catalysed by aspartate aminotransferase: V6617_16010.
  Glycine <=> 5-Aminolevulinate. Succinyl-CoA + Glycine <=> 5-Aminolevulinate + CoA + CO2 (R00830, EC 2.3.1.37). Catalysed by 5-aminolevulinate synthase: hemA (V6617_14475).
  N-Acetyl-L-citrulline <=> L-Citrulline. N-Acetyl-L-citrulline + H2O <=> Acetate + L-Citrulline (R09107, EC 3.5.1.16). Catalysed by acetylornithine deacetylase: argE.
  Indoleglycerol phosphate <=> Indole. Indoleglycerol phosphate <=> Indole + D-Glyceraldehyde 3-phosphate (R02340, EC 4.2.1.20). Catalysed by tryptophan synthase alpha chain: trpA.
  3-Methyl-2-oxobutanoic acid <=> 2-Dehydropantoate. 5,10-Methylenetetrahydrofolate + 3-Methyl-2-oxobutanoic acid + H2O <=> Tetrahydrofolate + 2-Dehydropantoate (R01226, EC 2.1.2.11). Catalysed by 3-methyl-2-oxobutanoate hydroxymethyltransferase: panB (V6617_08260).
  Acetate <=> Acetyl-CoA. ATP + Acetate + CoA <=> AMP + Diphosphate + Acetyl-CoA (R00235, EC 6.2.1.1). Catalysed by acetyl-CoA synthetase: acs (V6617_07235), acs (V6617_08315).
  5,10-Methylenetetrahydrofolate <=> 5-Methyltetrahydrofolate. 5-Methyltetrahydrofolate + NAD+ <=> 5,10-Methylenetetrahydrofolate + NADH + H+ (R07168, EC 1.5.1.54). Catalysed by methylenetetrahydrofolate reductase (NADH): metF (V6617_06745).
  O-Phospho-4-hydroxy-L-threonine <=> 2-Amino-3-oxo-4-phosphonooxybutyrate. O-Phospho-4-hydroxy-L-threonine + NAD+ <=> 2-Amino-3-oxo-4-phosphonooxybutyrate + NADH + H+ (R05681, EC 1.1.1.262). Catalysed by 4-hydroxythreonine-4-phosphate dehydrogenase: pdxA (V6617_11755).
  2-Amino-3-oxo-4-phosphonooxybutyrate <=> 3-Amino-2-oxopropyl phosphate. 2-Amino-3-oxo-4-phosphonooxybutyrate <=> 3-Amino-2-oxopropyl phosphate + CO2 (R07406, EC 1.1.1.262). Catalysed by 4-hydroxythreonine-4-phosphate dehydrogenase: pdxA.
  Pyridoxine phosphate <=> Pyridoxal phosphate. Pyridoxine phosphate + Oxygen <=> Hydrogen peroxide + Pyridoxal phosphate (R00278, EC 1.4.3.5). Catalysed by pyridoxamine 5'-phosphate oxidase: pdxH (V6617_13550).
  IMP <=> Inosine. IMP + H2O <=> Inosine + Orthophosphate (R01126, EC 3.1.3.5). Catalysed by 5'/3'-nucleotidase: surE.
  AMP <=> Adenosine. AMP + H2O <=> Adenosine + Orthophosphate (R00183, EC 3.1.3.5). Catalysed by 5'/3'-nucleotidase: surE.
  Inosine <=> Hypoxanthine. Inosine + Orthophosphate <=> Hypoxanthine + alpha-D-Ribose 1-phosphate (R01863, EC 2.4.2.1). Catalysed by purine-nucleoside phosphorylase: deoD.
  5,6-Dihydrouracil <=> 3-Ureidopropionate. 5,6-Dihydrouracil + H2O <=> 3-Ureidopropionate (R02269, EC 3.5.2.2). Catalysed by dihydropyrimidinase: hydA (V6617_05445).
  (R)-5,6-Dihydrothymine <=> (R)-3-Ureidoisobutyrate. (R)-5,6-Dihydrothymine + H2O <=> (R)-3-Ureidoisobutyrate (R03055, EC 3.5.2.2). Catalysed by dihydropyrimidinase: hydA.
  N-Carbamoyl-L-aspartate <=> (S)-Dihydroorotate. (S)-Dihydroorotate + H2O <=> N-Carbamoyl-L-aspartate (R01993, EC 3.5.2.3). Catalysed by dihydroorotase: V6617_16985.
  Orotate + 5-Phospho-alpha-D-ribose 1-diphosphate <=> Orotidine 5'-phosphate. Orotidine 5'-phosphate + Diphosphate <=> Orotate + 5-Phospho-alpha-D-ribose 1-diphosphate (R01870, EC 2.4.2.10). Catalysed by orotate phosphoribosyltransferase: pyrE (V6617_11400).
  Orotidine 5'-phosphate <=> UMP. Orotidine 5'-phosphate <=> UMP + CO2 (R00965, EC 4.1.1.23). Catalysed by orotidine-5'-phosphate decarboxylase: pyrF (V6617_00295).
  Coenzyme F420-0 <=> Coenzyme F420-1. Coenzyme F420-0 + GTP + L-Glutamate <=> Coenzyme F420-1 + GDP + Orthophosphate (R09399, EC 6.3.2.31). Catalysed by dehydro coenzyme F420 reductase / coenzyme F420-0:L-glutamate ligase / coenzyme F420-1:gamma-L-glutamate ligase: cofE (V6617_15375).
  Coenzyme F420-1 <=> Coenzyme F420. Coenzyme F420-1 + GTP + L-Glutamate <=> Coenzyme F420 + GDP + Orthophosphate (R09400, EC 6.3.2.34). Catalysed by dehydro coenzyme F420 reductase / coenzyme F420-0:L-glutamate ligase / coenzyme F420-1:gamma-L-glutamate ligase: cofE.
  5-Hydroxyisourate <=> 5-Hydroxy-2-oxo-4-ureido-2,5-dihydro-1H-imidazole-5-carboxylate. 5-Hydroxyisourate + H2O <=> 5-Hydroxy-2-oxo-4-ureido-2,5-dihydro-1H-imidazole-5-carboxylate (R06601, EC 3.5.2.17). Catalysed by 5-hydroxyisourate hydrolase: uraH (V6617_05540).
  (S)-Allantoin <=> Allantoate. (S)-Allantoin + H2O <=> Allantoate (R02425, EC 3.5.2.5). Catalysed by allantoinase: puuE (V6617_05535).
  L-Threonine <=> 2-Oxobutanoate. L-Threonine <=> 2-Oxobutanoate + Ammonia (R00996, EC 4.3.1.19). Catalysed by threonine dehydratase: ilvA (V6617_13065), eutB (V6617_15335).
  L-Serine <=> O-Acetyl-L-serine. L-Serine + Acetyl-CoA <=> O-Acetyl-L-serine + CoA (R00586, EC 2.3.1.30). Catalysed by serine O-acetyltransferase: cysE (V6617_07865).
  (2R)-3-Sulfolactate <=> 3-Sulfopyruvate. (2R)-3-Sulfolactate + NAD+ <=> 3-Sulfopyruvate + NADH + H+ (R07136, EC 1.1.1.37). Catalysed by malate dehydrogenase: mdh.
  D-Glucuronate <=> D-Fructuronate (R01482, EC 5.3.1.12). Catalysed by glucuronate isomerase: uxaC (V6617_16870).
  L-Tyrosine <=> 3-(4-Hydroxyphenyl)pyruvate. L-Tyrosine + 2-Oxoglutarate <=> 3-(4-Hydroxyphenyl)pyruvate + L-Glutamate (R00734, EC 2.6.1.1). Catalysed by aspartate aminotransferase: V6617_16010.
  Iminoaspartate <=> Quinolinate. Quinolinate + 2 H2O + Orthophosphate <=> Iminoaspartate + Glycerone phosphate (R04292, EC 2.5.1.72). Catalysed by quinolinate synthase: nadA (V6617_03870).
  (R)-Pantoate + beta-Alanine <=> Pantothenate. ATP + (R)-Pantoate + beta-Alanine <=> AMP + Diphosphate + Pantothenate (R02473, EC 6.3.2.1). Catalysed by pantoate--beta-alanine ligase: panC (V6617_08265).
  O-Phospho-L-homoserine <=> L-Threonine. O-Phospho-L-homoserine + H2O <=> L-Threonine + Orthophosphate (R01466, EC 4.2.3.1). Catalysed by threonine synthase: thrC (V6617_13970).
  D-Galacturonate <=> D-Tagaturonate (R01983, EC 5.3.1.12). Catalysed by glucuronate isomerase: uxaC.
  L-Serine <=> Pyruvate. L-Serine <=> Pyruvate + Ammonia (R00220, EC 4.3.1.19). Catalysed by threonine dehydratase: ilvA, eutB.
  (R)-2-Methylmalate <=> 2-Methylmaleate. (R)-2-Methylmalate <=> 2-Methylmaleate + H2O (R03896, EC 4.2.1.35). Catalysed by 3-isopropylmalate/(R)-2-methylmalate dehydratase large subunit: leuC; 3-isopropylmalate/(R)-2-methylmalate dehydratase small subunit: leuD.
  2-Methylmaleate <=> D-erythro-3-Methylmalate. 2-Methylmaleate + H2O <=> D-erythro-3-Methylmalate (R03898, EC 4.2.1.35). Catalysed by 3-isopropylmalate/(R)-2-methylmalate dehydratase large subunit: leuC; 3-isopropylmalate/(R)-2-methylmalate dehydratase small subunit: leuD.
  UDP-alpha-D-galactose <=> UDP-glucose. UDP-glucose <=> UDP-alpha-D-galactose (R00291, EC 5.1.3.2). Catalysed by UDP-glucose 4-epimerase: galE (V6617_03950).
  2-Oxo-2,3-dihydrofuran-5-acetate <=> 3-Oxoadipate. 2-Oxo-2,3-dihydrofuran-5-acetate + H2O <=> 3-Oxoadipate (R02991, EC 3.1.1.24). Catalysed by 3-oxoadipate enol-lactonase: pcaD (V6617_08235), pcaD (V6617_13455).
  Phenylpyruvate <=> L-Phenylalanine. L-Phenylalanine + 2-Oxoglutarate <=> Phenylpyruvate + L-Glutamate (R00694, EC 2.6.1.1). Catalysed by aspartate aminotransferase: V6617_16010.
  Isocitrate <=> Citrate. Citrate <=> Isocitrate (R01324, EC 4.2.1.3). Catalysed by aconitate hydratase A / 2-methylisocitrate dehydratase: acnA.
  alpha-D-Glucose 6-phosphate <=> D-Glucose 1-phosphate. D-Glucose 1-phosphate <=> alpha-D-Glucose 6-phosphate (R00959, EC 5.4.2.2). Catalysed by phosphoglucomutase: V6617_06625.
  gamma-L-Glutamyl-L-cysteine <=> Glutathione. ATP + gamma-L-Glutamyl-L-cysteine + Glycine <=> ADP + Orthophosphate + Glutathione (R00497, EC 6.3.2.3). Catalysed by glutathione synthase: gshB (V6617_00235).
  UDP-glucuronate <=> UDP-D-galacturonate (R01385, EC 5.1.3.6). Catalysed by UDP-glucuronate 4-epimerase: V6617_02425.
  Ubiquinone + NADH + H+ => Ubiquinol + NAD+. Ubiquinone + NADH + H+ + 4 H+ <=> Ubiquinol + NAD+ + 4 H+ (R11945, EC 7.1.1.2). Catalysed by NADH-quinone oxidoreductase subunit A: V6617_10795; NADH-quinone oxidoreductase subunit E: nuoE (V6617_10775); NADH-quinone oxidoreductase subunit F: nuoF (V6617_10770); NADH-quinone oxidoreductase subunit G: nuoG (V6617_10765); NADH-quinone oxidoreductase subunit H: nuoH (V6617_10760); NADH-quinone oxidoreductase subunit I: nuoI (V6617_10755); NADH-quinone oxidoreductase subunit K: nuoK (V6617_10745); NADH-quinone oxidoreductase subunit L: nuoL (V6617_10740); NADH-quinone oxidoreductase subunit N: nuoN (V6617_10730).
  2-Oxoadipate <=> Glutaryl-CoA. 2-Oxoadipate + CoA + NAD+ <=> Glutaryl-CoA + CO2 + NADH + H+ (R01933, EC 1.2.1.-). Catalysed by dihydrolipoyl dehydrogenase: lpdA; 2-oxoglutarate dehydrogenase E2 component (dihydrolipoamide succinyltransferase): odhB.
  Malonyl-[acyl-carrier protein] + Hexadecanoyl-[acp] <=> 3-Oxostearoyl-[acp]. Hexadecanoyl-[acp] + Malonyl-[acyl-carrier protein] <=> 3-Oxostearoyl-[acp] + Acyl-carrier protein + CO2 (R07762, EC 2.3.1.179, 2.3.1.41). Catalysed by 3-oxoacyl-[acyl-carrier-protein] synthase I: fabB; 3-oxoacyl-[acyl-carrier-protein] synthase II: fabF.
  (3R)-3-Hydroxyoctadecanoyl-[acyl-carrier protein] <=> (2E)-Octadecenoyl-[acp]. (3R)-3-Hydroxyoctadecanoyl-[acyl-carrier protein] <=> (2E)-Octadecenoyl-[acp] + H2O (R07764, EC 2.3.1.-, 4.2.1.-). Catalysed by 3-hydroxyacyl-[acyl-carrier-protein] dehydratase: fabZ.
  (2E)-Octadecenoyl-[acp] <=> Octadecanoyl-[acyl-carrier protein]. (2E)-Octadecenoyl-[acp] + NADH + H+ <=> Octadecanoyl-[acyl-carrier protein] + NAD+ (R07765, EC 1.3.1.9). Catalysed by enoyl-[acyl-carrier protein] reductase I: fabI.
  Retinol <=> Retinal. Retinol + NAD+ <=> Retinal + NADH + H+ (R02124, EC 1.1.1.1). Catalysed by S-(hydroxymethyl)glutathione dehydrogenase / alcohol dehydrogenase: V6617_08015.
  CoA <=> Acyl-carrier protein. CoA + Apo-[acyl-carrier protein] <=> Adenosine 3',5'-bisphosphate + Acyl-carrier protein (R01625, EC 2.7.8.7). Catalysed by holo-[acyl-carrier protein] synthase: acpS (V6617_11395).
  Pantetheine 4'-phosphate <=> Dephospho-CoA. Dephospho-CoA + H2O <=> Pantetheine 4'-phosphate + AMP (R03036, EC 3.6.1.9). Catalysed by nucleoside triphosphate diphosphatase: mazG (V6617_10350).
  Fumarate <=> L-Aspartate. L-Aspartate <=> Fumarate + Ammonia (R00490, EC 4.3.1.1). Catalysed by aspartate ammonia-lyase: V6617_02275.
  L-Glutamate <=> L-Glutamine. L-Glutamine + H2O <=> L-Glutamate + Ammonia (R00256, EC 3.5.1.2, 6.3.5.5). Catalysed by carbamoyl-phosphate synthase large subunit: carB; carbamoyl-phosphate synthase small subunit: carA; phosphoribosylformylglycinamidine synthase subunit PurQ / glutaminase: purQ.
  2-Oxoglutarate <=> L-Glutamate. 2 L-Glutamate + NADP+ <=> L-Glutamine + 2-Oxoglutarate + NADPH + H+ (R00114, EC 1.4.1.13). Catalysed by glutamate synthase (NADPH) large chain: gltB.
  L-Glutamate <=> (S)-1-Pyrroline-5-carboxylate. (S)-1-Pyrroline-5-carboxylate + NAD+ + 2 H2O <=> L-Glutamate + NADH + H+ (R00707, EC 1.2.1.88). Catalysed by RHH-type transcriptional regulator, proline utilization regulon repressor / proline dehydrogenase / delta 1-pyrroline-5-carboxylate dehydrogenase: putA.
  (4R)-4-Hydroxy-2-oxoglutarate <=> L-erythro-4-Hydroxyglutamate. L-erythro-4-Hydroxyglutamate + 2-Oxoglutarate <=> (4R)-4-Hydroxy-2-oxoglutarate + L-Glutamate (R05052, EC 2.6.1.1). Catalysed by aspartate aminotransferase: V6617_16010.
  L-erythro-4-Hydroxyglutamate <=> L-1-Pyrroline-3-hydroxy-5-carboxylate. L-1-Pyrroline-3-hydroxy-5-carboxylate + NAD+ + 2 H2O <=> L-erythro-4-Hydroxyglutamate + NADH + H+ (R04444, EC 1.2.1.88). Catalysed by RHH-type transcriptional regulator, proline utilization regulon repressor / proline dehydrogenase / delta 1-pyrroline-5-carboxylate dehydrogenase: putA.
  L-erythro-4-Hydroxyglutamate <=> L-1-Pyrroline-3-hydroxy-5-carboxylate. L-1-Pyrroline-3-hydroxy-5-carboxylate + NADP+ + 2 H2O <=> L-erythro-4-Hydroxyglutamate + NADPH + H+ (R04445, EC 1.2.1.88). Catalysed by RHH-type transcriptional regulator, proline utilization regulon repressor / proline dehydrogenase / delta 1-pyrroline-5-carboxylate dehydrogenase: putA.
  L-erythro-4-Hydroxyglutamate <=> L-4-Hydroxyglutamate semialdehyde. L-erythro-4-Hydroxyglutamate + NADH + H+ <=> L-4-Hydroxyglutamate semialdehyde + NAD+ + H2O (R05051, EC 1.2.1.88). Catalysed by RHH-type transcriptional regulator, proline utilization regulon repressor / proline dehydrogenase / delta 1-pyrroline-5-carboxylate dehydrogenase: putA.
  Glycine <=> L-Threonine. L-Threonine <=> Glycine + Acetaldehyde (R00751, EC 4.1.2.48). Catalysed by threonine aldolase: ltaE (V6617_06065).
  L-Threonine <=> L-2-Amino-3-oxobutanoic acid. L-Threonine + NAD+ <=> L-2-Amino-3-oxobutanoic acid + NADH + H+ (R01465, EC 1.1.1.103). Catalysed by threonine 3-dehydrogenase: tdh (V6617_13670).
  Acetate <=> Acetyl adenylate. ATP + Acetate <=> Diphosphate + Acetyl adenylate (R00316, EC 6.2.1.1). Catalysed by acetyl-CoA synthetase: acs.
  Acetyl adenylate <=> Acetyl-CoA. Acetyl adenylate + CoA <=> AMP + Acetyl-CoA (R00236, EC 6.2.1.1). Catalysed by acetyl-CoA synthetase: acs.
  alpha-D-Ribose 1,2-cyclic phosphate 5-phosphate <=> D-Ribose 1,5-bisphosphate. alpha-D-Ribose 1,2-cyclic phosphate 5-phosphate + H2O <=> D-Ribose 1,5-bisphosphate (R10205, EC 3.1.4.55). Catalysed by phosphoribosyl 1,2-cyclic phosphate phosphodiesterase: V6617_09845.
  Pyruvate <=> Acetyl-CoA. Pyruvate + CoA + NAD+ <=> Acetyl-CoA + CO2 + NADH + H+ (R00209, EC 1.2.1.104). Catalysed by pyruvate dehydrogenase E1 component subunit alpha: pdhA (V6617_10445); dihydrolipoyl dehydrogenase: lpdA.
  Pyruvate <=> (R)-Lactate. (R)-Lactate + NAD+ <=> Pyruvate + NADH + H+ (R00704, EC 1.1.1.28). Catalysed by D-lactate dehydrogenase (quinone): dld (V6617_15260).
  L-Cysteate <=> 3-Sulfopyruvate. L-Cysteate + 2-Oxoglutarate <=> 3-Sulfopyruvate + L-Glutamate (R02433, EC 2.6.1.1). Catalysed by aspartate aminotransferase: V6617_16010.
  3-Sulfinylpyruvate <=> 3-Sulfino-L-alanine. 3-Sulfino-L-alanine + 2-Oxoglutarate <=> 3-Sulfinylpyruvate + L-Glutamate (R02619, EC 2.6.1.1). Catalysed by aspartate aminotransferase: V6617_16010.
  Pyruvate <=> (R)-Lactate. (R)-Lactate + Quinone <=> Pyruvate + Hydroquinone (R11591, EC 1.1.5.12). Catalysed by D-lactate dehydrogenase (quinone): dld.
  Mercaptopyruvate <=> L-Cysteine. L-Cysteine + 2-Oxoglutarate <=> Mercaptopyruvate + Glutamate (R00896, EC 2.6.1.1). Catalysed by aspartate aminotransferase: V6617_16010.
  Phosphoenolpyruvate <=> Pyruvate. Nucleoside triphosphate + Pyruvate <=> NDP + Phosphoenolpyruvate (R02320, EC 2.7.1.40). Catalysed by pyruvate kinase: pyk.
  Dehydro coenzyme F420-0 <=> Coenzyme F420-0. Coenzyme F420-0 + FMN <=> Dehydro coenzyme F420-0 + Reduced FMN (R12720, EC 1.3.8.17). Catalysed by dehydro coenzyme F420 reductase / coenzyme F420-0:L-glutamate ligase / coenzyme F420-1:gamma-L-glutamate ligase: cofE.
  2-Oxoglutarate <=> Succinyl-CoA. 2-Oxoglutarate + CoA + NAD+ <=> Succinyl-CoA + CO2 + NADH + H+ (R08549, EC 1.2.1.105). Catalysed by dihydrolipoyl dehydrogenase: lpdA; 2-oxoglutarate dehydrogenase E2 component (dihydrolipoamide succinyltransferase): odhB.
  D-Glutamate <=> D-Glutamine. D-Glutamine + H2O <=> D-Glutamate + Ammonia (R01579, EC 3.5.1.2). Catalysed by phosphoribosylformylglycinamidine synthase subunit PurQ / glutaminase: purQ.
  Itaconate <=> Itaconyl-CoA. ATP + Itaconate + CoA <=> ADP + Orthophosphate + Itaconyl-CoA (R02404, EC 6.2.1.5). Catalysed by succinyl-CoA synthetase alpha subunit: sucD; succinyl-CoA synthetase beta subunit: sucC.
  2-Deoxy-5-keto-D-gluconic acid 6-phosphate <=> 2-Deoxy-5-keto-D-gluconic acid. 2-Deoxy-5-keto-D-gluconic acid + ATP <=> 2-Deoxy-5-keto-D-gluconic acid 6-phosphate + ADP (R05661, EC 2.7.1.92). Catalysed by 5-dehydro-2-deoxygluconokinase: iolC (V6617_15150).
  GTP <=> GMP. GTP + H2O <=> GMP + Diphosphate (R00426, EC 3.6.1.9). Catalysed by nucleoside triphosphate diphosphatase: mazG.
  GDP <=> GTP. GTP + Pyruvate <=> GDP + Phosphoenolpyruvate (R00430, EC 2.7.1.40). Catalysed by pyruvate kinase: pyk.
  Guanine <=> GMP. GMP + Diphosphate <=> Guanine + 5-Phospho-alpha-D-ribose 1-diphosphate (R01229, EC 2.4.2.22). Catalysed by xanthine phosphoribosyltransferase: gpt (V6617_07770).
  Xanthine <=> Xanthosine 5'-phosphate. Xanthosine 5'-phosphate + Diphosphate <=> Xanthine + 5-Phospho-alpha-D-ribose 1-diphosphate (R02142, EC 2.4.2.22). Catalysed by xanthine phosphoribosyltransferase: gpt.
  Xanthosine 5'-phosphate <=> Xanthosine. Xanthosine 5'-phosphate + H2O <=> Xanthosine + Orthophosphate (R02719, EC 3.1.3.5). Catalysed by 5'/3'-nucleotidase: surE.
  Xanthosine <=> Xanthine. Xanthosine + Orthophosphate <=> Xanthine + alpha-D-Ribose 1-phosphate (R02297, EC 2.4.2.1). Catalysed by purine-nucleoside phosphorylase: deoD.
  dGTP <=> dGMP. dGTP + H2O <=> dGMP + Diphosphate (R01855, EC 3.6.1.-). Catalysed by XTP/dITP diphosphohydrolase: rdgB (V6617_00260).
  Deoxyguanosine <=> dGMP. dGMP + H2O <=> Deoxyguanosine + Orthophosphate (R01968, EC 3.1.3.5). Catalysed by 5'/3'-nucleotidase: surE.
  Deoxyguanosine <=> Guanine. Deoxyguanosine + Orthophosphate <=> Guanine + 2-Deoxy-D-ribose 1-phosphate (R01969, EC 2.4.2.1). Catalysed by purine-nucleoside phosphorylase: deoD.
  Tetrahydrofolate <=> 10-Formyltetrahydrofolate. 10-Formyltetrahydrofolate + H2O <=> Formate + Tetrahydrofolate (R00944, EC 3.5.1.10). Catalysed by formyltetrahydrofolate deformylase: purU (V6617_05285).
  Tetrahydrofolate <=> 10-Formyltetrahydrofolate. L-Methionyl-tRNA + 10-Formyltetrahydrofolate <=> Tetrahydrofolate + N-Formylmethionyl-tRNA (R03940, EC 2.1.2.9). Catalysed by methionyl-tRNA formyltransferase: fmt (V6617_16250).
  Tetrahydrofolate <=> 5,10-Methenyltetrahydrofolate. 5'-Phosphoribosylglycinamide + 5,10-Methenyltetrahydrofolate + H2O <=> 5'-Phosphoribosyl-N-formylglycinamide + Tetrahydrofolate (R04326, EC 2.1.2.2). Catalysed by phosphoribosylglycinamide formyltransferase 1: purN.
  Adenosine <=> Adenine. Adenosine + Orthophosphate <=> Adenine + alpha-D-Ribose 1-phosphate (R01561, EC 2.4.2.1). Catalysed by purine-nucleoside phosphorylase: deoD.
  AMP <=> Adenine. AMP + Diphosphate <=> Adenine + 5-Phospho-alpha-D-ribose 1-diphosphate (R00190, EC 2.4.2.7). Catalysed by adenine phosphoribosyltransferase: V6617_05765.
  ATP <=> AMP. ATP + H2O <=> AMP + Diphosphate (R00087, EC 3.6.1.9). Catalysed by nucleoside triphosphate diphosphatase: mazG.
  dATP <=> dADP. dATP + Pyruvate <=> dADP + Phosphoenolpyruvate (R01138, EC 2.7.1.40). Catalysed by pyruvate kinase: pyk.
  dAMP <=> Deoxyadenosine. dAMP + H2O <=> Deoxyadenosine + Orthophosphate (R02088, EC 3.1.3.5). Catalysed by 5'/3'-nucleotidase: surE.

This pathway is Metabolic pathways - Pelagibacterium nitratireducens.
KEGG pathway pnf01100
